One subsystem of YL58 (AGStecher/OMM12-Resource), a genome-scale metabolic model of Blautia producta: 6 reactions and 5 genes.

- Acetyl-CoA + L-Serine → CoA + O-Acetyl-L-serine in the cytosol. acetyl-CoA:L-serine O-acetyltransferase (EC 2.3.1.30), encoded by QQQ94110_1.
- O-Acetyl-L-serine + H2S → Acetate + L-Cysteine in the cytosol. O3-acetyl-L-serine:hydrogen-sulfide 2-amino-2-carboxyethyltransferase (EC 2.5.1.47), encoded by QQQ91423_1 or QQQ95429_1.
- O-Acetyl-L-serine + H2S2O3 ⇌ H+ + Acetate + S-sulfocysteine in the cytosol. O3-Acetyl-L-serine acetate-lyase (adding hydrogen sulfide) (EC 2.5.1.47), encoded by QQQ91423_1 or QQQ95429_1.
- O-Acetyl-L-serine + Selenide ⇌ H+ + Acetate + L-Selenocysteine in the cytosol. cysteine synthase (Selenide) (EC 2.5.1.47), encoded by QQQ91423_1 or QQQ95429_1.
- O-Acetyl-L-serine + Selenide → H+ + Acetate + Selenocysteine in the cytosol. O3-Acetyl-L-serine acetate-lyase (adding hydrogen sulfide) (EC 2.5.1.47), encoded by QQQ91423_1 or QQQ95429_1.
- O-Acetyl-L-serine + H2S2O3 + trdrd → H+ + Acetate + L-Cysteine + Sulfite + trdox in the cytosol. O3-acetyl-L-serine:thiosulfate 2-amino-2-carboxyethyltransferase (reducing, L-cysteine-forming) (EC 2.5.1.49), encoded by QQQ91423_1 or QQQ93901_1 or QQQ95382_1 or QQQ95429_1.

Genes: QQQ94110_1, QQQ91423_1, QQQ95429_1, QQQ93901_1, QQQ95382_1

Subsystem: L-cysteine biosynthesis I